Escherichia_coli_K12_SEED_model (yw595/SEED): Alanine, aspartate and glutamate metabolism
Organism: Escherichia coli K-12
18 reactions and 19 genes.
The model file names no subsystems; reactions are grouped by the subsystem or pathway that their identifiers have in BiGG, VMH, KEGG or MetaCyc, so a group may be only a fragment of its pathway.

1. L-1-Pyrroline-5-carboxylate:NAD+ oxidoreductase, EC 1.5.1.12
   2 H2O + NAD + 1-Pyrroline-5-carboxylate → NADH + L-Glutamate + H+  (cytosol)
   Genes: peg.1002

2. L-Alanine:2-oxoglutarate aminotransferase, EC 2.6.1.2
   2-Oxoglutarate + L-Alanine ⇌ Pyruvate + L-Glutamate  (cytosol)
   Genes: unknown gene

3. L-Aspartate:2-oxoglutarate aminotransferase, EC 2.6.1.1
   2-Oxoglutarate + L-Aspartate ⇌ L-Glutamate + Oxaloacetate  (cytosol)
   Genes: peg.913

4. L-Glutamate 1-carboxy-lyase, EC 4.1.1.19
   L-Glutamate + H+ → CO2 + GABA  (cytosol)
   Genes: peg.3450orpeg.1480

5. 4-Aminobutanoate:2-oxoglutarate aminotransferase, EC 2.6.1.19
   2-Oxoglutarate + GABA → L-Glutamate + 4-Oxobutanoate  (cytosol)
   Genes: peg.2623orpeg.1290

6. L-Glutamate:NADP+ oxidoreductase (deaminating), EC 1.4.1.4
   H2O + NADP + L-Glutamate ⇌ NADPH + NH3 + 2-Oxoglutarate + H+  (cytosol)
   Genes: peg.1744

7. L-Glutamate:NADP+ oxidoreductase (transaminating), EC 1.4.1.13
   NADPH + 2-Oxoglutarate + L-Glutamine + H+ → NADP + 2 L-Glutamate  (cytosol)
   Genes: peg.3155andpeg.3156

8. L-Glutamate:ammonia ligase (ADP-forming), EC 6.3.1.2
   ATP + NH3 + L-Glutamate → ADP + Phosphate + L-Glutamine + H+  (cytosol)
   Genes: peg.3790orpeg.1285

9. L-aspartate:L-glutamine amido-ligase (AMP-forming), EC 6.3.5.4
   H2O + ATP + L-Aspartate + L-Glutamine → PPi + AMP + L-Glutamate + L-Asparagine  (cytosol)
   Genes: peg.664

10. L-Asparagine amidohydrolase, EC 3.5.1.38
   H2O + L-Asparagine → NH3 + L-Aspartate  (cytosol)
   Genes: (peg.1750orpeg.2908)orpeg.814

11. L-Aspartate:ammonia ligase (AMP-forming), EC 6.3.1.1, 6.3.5.4
   ATP + NH3 + L-Aspartate → PPi + AMP + L-Asparagine  (cytosol)
   Genes: peg.3681

12. L-Aspartate ammonia-lyase, EC 4.3.1.1
   L-Aspartate → NH3 + Fumarate  (cytosol)
   Genes: peg.4050

13. N-(L-Argininosuccinate) arginie-lyase, EC 4.3.2.1
   L-Argininosuccinate ⇌ L-Arginine + Fumarate  (cytosol)
   Genes: peg.3880

14. L-Citrulline:L-aspartate ligase (AMP-forming), EC 6.3.4.5
   ATP + L-Aspartate + Citrulline → PPi + AMP + L-Argininosuccinate  (cytosol)
   Genes: peg.3116

15. L-Glutamine:D-fructose-6-phosphate aminotransferase (hexose, EC 2.6.1.16
   L-Glutamine + D-fructose-6-phosphate → L-Glutamate + D-Glucosamine phosphate  (cytosol)
   Genes: peg.3666

16. L-Glutamine amidohydrolase, EC 3.5.1.38
   H2O + L-Glutamine → NH3 + L-Glutamate  (cytosol)
   Genes: ((peg.1795orpeg.481)orpeg.1511)orpeg.2908

17. Succinate-semialdehyde:NAD+ oxidoreductase, EC 1.2.1.24
   H2O + NAD + 4-Oxobutanoate → NADH + Succinate + 2 H+  (cytosol)
   Genes: unknown gene

18. Succinate-semialdehyde:NADP+ oxidoreductase, EC 1.2.1.16, 1.2.1.79
   H2O + NADP + 4-Oxobutanoate → NADPH + Succinate + 2 H+  (cytosol)
   Genes: peg.2622

Genes: peg.1750orpeg.2908, orpeg.814, peg.3681, peg.664, peg.4050, peg.913, peg.3116, peg.3880, peg.2622, peg.2623orpeg.1290, peg.1002, peg.3666, peg.3450orpeg.1480, peg.1744, peg.3790orpeg.1285, peg.3155andpeg.3156, peg.1795orpeg.481, orpeg.1511, orpeg.2908